One subsystem of Flavobacterium_sp_S21_bc17_testmultiplegenomes (TheMEMOLab/SalmonMicrobialGenomeAtlas_SMGA), a genome-scale metabolic model of an organism or community that the file does not name: 3 reactions and 5 genes.
The model file names no subsystems; reactions are grouped by the subsystem or pathway that their identifiers have in BiGG, VMH, KEGG or MetaCyc, so a group may be only a fragment of its pathway.

1. ATP glycerol 3 phosphotransferase, EC 2.7.1.30
   ATP + Glycerol → H+ + ADP + Glycerol 3-phosphate  (cytosol)
   Genes: Flavobacterium_sp._S21_bc17__testmultiplegenomes.RAST.CDS.3082

2. Glycerol NAD plus oxidoreductase, EC 1.1.1.-, 1.1.1.1, 1.1.1.21
   NAD+ + Glycerol ⇌ H+ + NADH + D-Glyceraldehyde  (cytosol)
   Genes: Flavobacterium_sp._S21_bc17__testmultiplegenomes.RAST.CDS.1758 or Flavobacterium_sp._S21_bc17__testmultiplegenomes.RAST.CDS.2632

3. D Glyceraldehyde NAD plus oxidoreductase, EC 1.2.1.3
   H2O + NAD+ + D-Glyceraldehyde → 2 H+ + NADH + glyc_R  (cytosol)
   Genes: Flavobacterium_sp._S21_bc17__testmultiplegenomes.RAST.CDS.2236 or Flavobacterium_sp._S21_bc17__testmultiplegenomes.RAST.CDS.1976

Subsystem: Glycerolipid metabolism